One carbon pool by folate in Listeria innocua Clip11262
Subsystem of Listeria innocua Clip11262 (ModelSEED/ProjectNotebooks), a genome-scale metabolic model of Listeria innocua Clip11262. It holds 8 reactions and 5 genes.
The model file names no subsystems; reactions are grouped by the subsystem or pathway that their identifiers have in BiGG, VMH, KEGG or MetaCyc, so a group may be only a fragment of its pathway.

1. 5-methyltetrahydrofolate:NADP+ oxidoreductase (rxn00910), EC 1.5.1.20
   5-Methyltetrahydrofolate + NADP <=> H+ + 5-10-Methylenetetrahydrofolate + NADPH  (cytosol)
   Genes: peg_1775

2. 5,10-methylenetetrahydrofolate:NADP+ oxidoreductase (rxn00907), EC 1.5.1.5
   NADP + 5-10-Methylenetetrahydrofolate <=> 5-10-Methenyltetrahydrofolate + NADPH  (cytosol)
   Genes: peg_1386

3. 5,10-Methenyltetrahydrofolate 5-hydrolase(decyclizing) (rxn01211), EC 3.5.4.9
   5-10-Methenyltetrahydrofolate + H2O <=> H+ + 10-Formyltetrahydrofolate  (cytosol)
   Genes: peg_1386 or peg_1977

4. Formate:tetrahydrofolate ligase (ADP-forming) (rxn00690), EC 6.3.4.3
   ATP + Tetrahydrofolate + Formate <=> ADP + 10-Formyltetrahydrofolate + Phosphate  (cytosol)
   Genes: peg_1977

5. 5-methyltetrahydrofolate:NAD+ oxidoreductase (rxn04954), EC 1.5.1.20
   5-Methyltetrahydrofolate + NAD <=> H+ + NADH + 5-10-Methylenetetrahydrofolate  (cytosol)
   Genes: peg_1775

6. 5-Formyltetrahydrofolate cyclo-ligase (ADP-forming) (rxn01653), EC 6.3.3.2
   ATP + 5-Formyltetrahydrofolate => ADP + 5-10-Methenyltetrahydrofolate + Phosphate  (cytosol)
   Genes: peg_1362

7. 5,6,7,8-Tetrahydrofolate:NADP+ oxidoreductase (rxn00686), EC 1.5.1.3
   NADP + Tetrahydrofolate <=> H+ + NADPH + Dihydrofolate  (cytosol)
   Genes: peg_1974

8. Dihydrofolate:NADP+ oxidoreductase (rxn01602), EC 1.5.1.3
   NADP + Dihydrofolate <=> H+ + NADPH + Folate  (cytosol)
   Genes: peg_1974

Genes: peg_1775, peg_1386, peg_1362, peg_1974, peg_1977